A KEGG organism pathway
Organism: Actinomarinicola tropica (Prokaryotes > Bacteria > Actinomycetota > Actinomarinicola) (part 1 of 2)
Projected from a reference pathway through KEGG orthologs, so not all of it need apply to this organism.

[Reaction sequence 1]
Step 1: beta-D-Glucose 6-phosphate <=> D-Glucono-1,5-lactone 6-phosphate. beta-D-Glucose 6-phosphate + NADP+ <=> D-Glucono-1,5-lactone 6-phosphate + NADPH + H+ (R02736, EC 1.1.1.363, 1.1.1.49). Catalysed by glucose-6-phosphate 1-dehydrogenase: zwf (GH723_04780). Alternatively: beta-D-Glucose 6-phosphate + NAD+ <=> D-Glucono-1,5-lactone 6-phosphate + NADH + H+ (R10907, EC 1.1.1.363). Catalysed by glucose-6-phosphate 1-dehydrogenase: zwf.
Step 2: D-Glucono-1,5-lactone 6-phosphate <=> 6-Phospho-D-gluconate. D-Glucono-1,5-lactone 6-phosphate + H2O <=> 6-Phospho-D-gluconate (R02035, EC 3.1.1.31). Catalysed by 6-phosphogluconolactonase: pgl (GH723_09550).
Step 3: 6-Phospho-D-gluconate <=> D-Ribulose 5-phosphate. 6-Phospho-D-gluconate + NADP+ <=> D-Ribulose 5-phosphate + CO2 + NADPH + H+ (R01528, EC 1.1.1.44). Catalysed by 6-phosphogluconate dehydrogenase: gnd (GH723_04785). Alternatively: 6-Phospho-D-gluconate + NAD+ <=> D-Ribulose 5-phosphate + CO2 + NADH + H+ (R10221, EC 1.1.1.343). Catalysed by 6-phosphogluconate dehydrogenase: gnd.
Step 4: D-Ribulose 5-phosphate <=> D-Xylulose 5-phosphate (R01529, EC 5.1.3.1). Catalysed by ribulose-phosphate 3-epimerase: rpe (GH723_11950).
Step 5: From the product of step 3: D-Ribulose 5-phosphate <=> D-Ribose 5-phosphate. D-Ribose 5-phosphate <=> D-Ribulose 5-phosphate (R01056, EC 5.3.1.6). Catalysed by ribose 5-phosphate isomerase B: rpiB (GH723_05435), GH723_06275.
Step 6: D-Ribose 5-phosphate + D-Xylulose 5-phosphate <=> Sedoheptulose 7-phosphate + D-Glyceraldehyde 3-phosphate. Sedoheptulose 7-phosphate + D-Glyceraldehyde 3-phosphate <=> D-Ribose 5-phosphate + D-Xylulose 5-phosphate (R01641, EC 2.2.1.1). Catalysed by transketolase: tkt (GH723_09540).
Step 7: Sedoheptulose 7-phosphate + D-Glyceraldehyde 3-phosphate <=> D-Erythrose 4-phosphate + D-Fructose 6-phosphate (R08575, EC 2.2.1.2). Catalysed by transaldolase: tal (GH723_09545).
Step 8: D-Erythrose 4-phosphate + D-Xylulose 5-phosphate <=> D-Fructose 6-phosphate + D-Glyceraldehyde 3-phosphate. D-Fructose 6-phosphate + D-Glyceraldehyde 3-phosphate <=> D-Erythrose 4-phosphate + D-Xylulose 5-phosphate (R01067, EC 2.2.1.1). Catalysed by transketolase: tkt.
Step 9: D-Fructose 6-phosphate <=> alpha-D-Glucose 6-phosphate. alpha-D-Glucose 6-phosphate <=> D-Fructose 6-phosphate (R13199, EC 5.3.1.9). Catalysed by glucose-6-phosphate isomerase: GH723_14375; glucose/mannose-6-phosphate isomerase: GH723_12220.
Step 10: alpha-D-Glucose 6-phosphate <=> beta-D-Glucose 6-phosphate (R02739, EC 5.3.1.9). Catalysed by glucose-6-phosphate isomerase: GH723_14375; glucose/mannose-6-phosphate isomerase: GH723_12220.

[Reaction sequence 2]
Step 1: L-Aspartate <=> 4-Phospho-L-aspartate. ATP + L-Aspartate <=> ADP + 4-Phospho-L-aspartate (R00480, EC 2.7.2.4). Catalysed by aspartate kinase: GH723_16420.
Step 2: 4-Phospho-L-aspartate <=> L-Aspartate 4-semialdehyde. L-Aspartate 4-semialdehyde + Orthophosphate + NADP+ <=> 4-Phospho-L-aspartate + NADPH + H+ (R02291, EC 1.2.1.11). Catalysed by aspartate-semialdehyde dehydrogenase: GH723_16415.
Step 3: L-Aspartate 4-semialdehyde <=> L-2,4-Diaminobutanoate. L-Glutamate + L-Aspartate 4-semialdehyde <=> 2-Oxoglutarate + L-2,4-Diaminobutanoate (R06977, EC 2.6.1.76). Catalysed by diaminobutyrate-2-oxoglutarate transaminase: ectB (GH723_16270).
Step 4: L-2,4-Diaminobutanoate <=> N(gamma)-Acetyldiaminobutyrate. L-2,4-Diaminobutanoate + Acetyl-CoA <=> N(gamma)-Acetyldiaminobutyrate + CoA (R06978, EC 2.3.1.178). Catalysed by L-2,4-diaminobutyric acid acetyltransferase: ectA (GH723_16265).
Step 5: N(gamma)-Acetyldiaminobutyrate <=> Ectoine. N(gamma)-Acetyldiaminobutyrate <=> H2O + Ectoine (R06979, EC 4.2.1.108). Catalysed by L-ectoine synthase: ectC (GH723_16275).

[Reaction sequence 3]
Step 1: Phosphoenolpyruvate + CO2 <=> Oxaloacetate. Orthophosphate + Oxaloacetate <=> H2O + Phosphoenolpyruvate + CO2 (R00345, EC 4.1.1.31). Catalysed by phosphoenolpyruvate carboxylase: GH723_03870.
Step 2: Oxaloacetate <=> (S)-Malate. (S)-Malate + NAD+ <=> Oxaloacetate + NADH + H+ (R00342, EC 1.1.1.37). Catalysed by malate dehydrogenase: GH723_01815.

[Reaction sequence 4 (genes listed for only part of it)]
Step 1: Acetyl-CoA <=> Pyruvate. 2 Reduced ferredoxin + Acetyl-CoA + CO2 + 2 H+ <=> 2 Oxidized ferredoxin + Pyruvate + CoA (R01196, EC 1.2.7.1, 1.2.7.11). Catalysed by 2-oxoglutarate/2-oxoacid ferredoxin oxidoreductase subunit alpha: GH723_08990; 2-oxoglutarate/2-oxoacid ferredoxin oxidoreductase subunit beta: GH723_08995; pyruvate-ferredoxin/flavodoxin oxidoreductase: nifJ (GH723_11480). Alternatively: Pyruvate + CoA + Oxidized flavodoxin <=> Acetyl-CoA + CO2 + Reduced flavodoxin (R10866, EC 1.2.8.1). Catalysed by pyruvate-ferredoxin/flavodoxin oxidoreductase: nifJ.
Step 2: Pyruvate <=> Phosphoenolpyruvate. ATP + Pyruvate + Orthophosphate <=> AMP + Phosphoenolpyruvate + Diphosphate (R00206, EC 2.7.9.1). Catalysed by pyruvate, orthophosphate dikinase: GH723_11260.
Step 3: Phosphoenolpyruvate <=> Oxaloacetate. Reaction R00345 (GH723_03870), as in step 1 of reaction sequence 3.
Step 4: Oxaloacetate <=> (S)-Malate. Reaction R00342 (GH723_01815), as in step 2 of reaction sequence 3.
Step 5: (S)-Malate <=> Fumarate. (S)-Malate <=> Fumarate + H2O (R01082, EC 4.2.1.2). Catalysed by fumarate hydratase, class I: GH723_12995; fumarate hydratase, class II: GH723_12980.
Step 6: Fumarate <=> Succinate. Quinone + Succinate <=> Hydroquinone + Fumarate (R02164, EC 1.3.5.1). Catalysed by succinate dehydrogenase flavoprotein subunit: sdhA (GH723_01855); succinate dehydrogenase iron-sulfur subunit: GH723_01850; succinate dehydrogenase cytochrome b subunit: GH723_01860.
Step 7: Succinate <=> Succinyl-CoA. ATP + Succinate + CoA <=> ADP + Orthophosphate + Succinyl-CoA (R00405, EC 6.2.1.5). Catalysed by succinyl-CoA synthetase alpha subunit: sucD (GH723_01730); succinyl-CoA synthetase beta subunit: sucC (GH723_01725).
Step 8: Succinyl-CoA <=> 2-Oxoglutarate. 2 Reduced ferredoxin + Succinyl-CoA + CO2 + 2 H+ <=> 2 Oxidized ferredoxin + 2-Oxoglutarate + CoA (R01197, EC 1.2.7.11, 1.2.7.3). Catalysed by 2-oxoglutarate/2-oxoacid ferredoxin oxidoreductase subunit alpha: GH723_08990; 2-oxoglutarate/2-oxoacid ferredoxin oxidoreductase subunit beta: GH723_08995.
Step 9: 2-Oxoglutarate <=> Isocitrate. Isocitrate + NADP+ <=> 2-Oxoglutarate + CO2 + NADPH + H+ (R00267, EC 1.1.1.42). Catalysed by isocitrate dehydrogenase: GH723_01785.
Step 10: Isocitrate <=> cis-Aconitate. Isocitrate <=> cis-Aconitate + H2O (R01900, EC 4.2.1.3). Catalysed by aconitate hydratase A / 2-methylisocitrate dehydratase: acnA (GH723_03760), GH723_08280.
Step 11: cis-Aconitate <=> Citrate. Citrate <=> cis-Aconitate + H2O (R01325, EC 4.2.1.3). Catalysed by aconitate hydratase A / 2-methylisocitrate dehydratase: acnA, GH723_08280.
Step 12: Citrate <=> (3S)-Citryl-CoA. Reaction R01322. No gene is listed for this step.
Step 13: (3S)-Citryl-CoA <=> Oxaloacetate + Acetyl-CoA. Reaction R00354. No gene is listed for this step.

[Reaction sequence 5 (genes listed for only part of it)]
Step 1: CO2 + D-Ribulose 1,5-bisphosphate <=> 3-Phospho-D-glycerate. Reaction R00024. No gene is listed for this step.
Step 2: 3-Phospho-D-glycerate <=> 3-Phospho-D-glyceroyl phosphate. ATP + 3-Phospho-D-glycerate <=> ADP + 3-Phospho-D-glyceroyl phosphate (R01512, EC 2.7.2.3). Catalysed by phosphoglycerate kinase: pgk (GH723_10290).
Step 3: 3-Phospho-D-glyceroyl phosphate <=> D-Glyceraldehyde 3-phosphate. D-Glyceraldehyde 3-phosphate + Orthophosphate + NAD+ <=> 3-Phospho-D-glyceroyl phosphate + NADH + H+ (R01061, EC 1.2.1.12, 1.2.1.59). Catalysed by glyceraldehyde 3-phosphate dehydrogenase (phosphorylating): gap (GH723_10295); glyceraldehyde-3-phosphate dehydrogenase (NAD(P)+) (phosphorylating): GH723_02740, GH723_03070, GH723_14930. Alternatively: D-Glyceraldehyde 3-phosphate + Orthophosphate + NADP+ <=> 3-Phospho-D-glyceroyl phosphate + NADPH + H+ (R01063, EC 1.2.1.59). Catalysed by glyceraldehyde-3-phosphate dehydrogenase (NAD(P)+) (phosphorylating): GH723_02740, GH723_03070, GH723_14930.
Step 4: D-Glyceraldehyde 3-phosphate <=> Glycerone phosphate (R01015, EC 5.3.1.1). Catalysed by triosephosphate isomerase (TIM): GH723_10285.
Step 5: D-Glyceraldehyde 3-phosphate + Glycerone phosphate <=> D-Fructose 1,6-bisphosphate. D-Fructose 1,6-bisphosphate <=> Glycerone phosphate + D-Glyceraldehyde 3-phosphate (R01068, EC 4.1.2.13). Catalysed by fructose-bisphosphate aldolase, class I: GH723_14035.
Step 6: D-Fructose 1,6-bisphosphate <=> D-Fructose 6-phosphate. D-Fructose 1,6-bisphosphate + H2O <=> D-Fructose 6-phosphate + Orthophosphate (R00762, EC 3.1.3.11). Catalysed by fructose-1,6-bisphosphatase II: glpX (GH723_05525).
Step 7: D-Fructose 6-phosphate + D-Glyceraldehyde 3-phosphate <=> D-Erythrose 4-phosphate + D-Xylulose 5-phosphate. Reaction R01067 (tkt), as in step 8 of reaction sequence 1.
Step 8: D-Erythrose 4-phosphate + Glycerone phosphate <=> Sedoheptulose 1,7-bisphosphate. Sedoheptulose 1,7-bisphosphate <=> Glycerone phosphate + D-Erythrose 4-phosphate (R01829, EC 4.1.2.13). Catalysed by fructose-bisphosphate aldolase, class I: GH723_14035.
Step 9: From the product of step 7: D-Erythrose 4-phosphate + D-Fructose 6-phosphate <=> Sedoheptulose 7-phosphate + D-Glyceraldehyde 3-phosphate. Reaction R08575 (tal), as in step 7 of reaction sequence 1.
Step 10: From the product of step 8: Sedoheptulose 1,7-bisphosphate <=> Sedoheptulose 7-phosphate. Reaction R01845. No gene is listed for this step.
Step 11: Sedoheptulose 7-phosphate + D-Glyceraldehyde 3-phosphate <=> D-Ribose 5-phosphate + D-Xylulose 5-phosphate. Reaction R01641 (tkt), as in step 6 of reaction sequence 1.
Step 12: D-Ribose 5-phosphate <=> D-Ribulose 5-phosphate. Reaction R01056 (rpiB, GH723_06275), as in step 5 of reaction sequence 1.
Step 13: From the product of step 11: D-Xylulose 5-phosphate <=> D-Ribulose 5-phosphate. Reaction R01529 (rpe), as in step 4 of reaction sequence 1.
Step 14: D-Ribulose 5-phosphate <=> D-Ribulose 1,5-bisphosphate. Reaction R01523. No gene is listed for this step.

[Reaction sequence 6 (genes listed for only part of it)]
Step 1: Acetyl-CoA <=> Acetoacetyl-CoA. 2 Acetyl-CoA <=> CoA + Acetoacetyl-CoA (R00238, EC 2.3.1.16, 2.3.1.9). Catalysed by acetyl-CoA C-acetyltransferase: GH723_00420, GH723_02205, GH723_05430, GH723_06435, GH723_15700, GH723_16635, GH723_16965; acetyl-CoA acyltransferase: GH723_06435, GH723_16965, GH723_16880.
Step 2: Acetoacetyl-CoA <=> (R)-3-Hydroxybutanoyl-CoA. Reaction R01977. No gene is listed for this step.
Step 3: (R)-3-Hydroxybutanoyl-CoA <=> Crotonoyl-CoA. Reaction R03027. No gene is listed for this step.
Step 4: Crotonoyl-CoA <=> (2S)-Ethylmalonyl-CoA. Reaction R09291. No gene is listed for this step.
Step 5: (2S)-Ethylmalonyl-CoA <=> (2R)-Ethylmalonyl-CoA (R09979, EC 5.1.99.1). Catalysed by methylmalonyl-CoA/ethylmalonyl-CoA epimerase: mce (GH723_16620).
Step 6: (2R)-Ethylmalonyl-CoA <=> (2S)-Methylsuccinyl-CoA (R09292, EC 5.4.99.63). Catalysed by ethylmalonyl-CoA mutase: GH723_16475.
Step 7: (2S)-Methylsuccinyl-CoA <=> 2-Methylfumaryl-CoA. (2S)-Methylsuccinyl-CoA + Electron-transferring flavoprotein <=> 2-Methylfumaryl-CoA + Reduced electron-transferring flavoprotein (R09293, EC 1.3.8.12). Catalysed by (2S)-methylsuccinyl-CoA dehydrogenase: GH723_12935.
Step 8: 2-Methylfumaryl-CoA <=> L-erythro-3-Methylmalyl-CoA. L-erythro-3-Methylmalyl-CoA <=> 2-Methylfumaryl-CoA + H2O (R05076, EC 4.2.1.148). Catalysed by 2-methylfumaryl-CoA hydratase: GH723_14180.
Step 9: L-erythro-3-Methylmalyl-CoA <=> Propanoyl-CoA + Glyoxylate. Propanoyl-CoA + Glyoxylate <=> L-erythro-3-Methylmalyl-CoA (R00934, EC 4.1.3.24). Catalysed by malyl-CoA/(S)-citramalyl-CoA lyase: GH723_12970.
Step 10: Glyoxylate <=> L-Malyl-CoA. L-Malyl-CoA <=> Acetyl-CoA + Glyoxylate (R00473, EC 4.1.3.24). Catalysed by malyl-CoA/(S)-citramalyl-CoA lyase: GH723_12970.
Step 11: L-Malyl-CoA <=> (S)-Malate. Reaction R10612. No gene is listed for this step.
Step 12: From the product of step 9: Propanoyl-CoA <=> (S)-Methylmalonyl-CoA. ATP + Propanoyl-CoA + HCO3- <=> ADP + Orthophosphate + (S)-Methylmalonyl-CoA (R01859, EC 6.4.1.3). Catalysed by acetyl-CoA/propionyl-CoA/long-chain acyl-CoA carboxylase, biotin carboxylase, biotin carboxyl carrier protein: GH723_12385.
Step 13: (S)-Methylmalonyl-CoA <=> (R)-Methylmalonyl-CoA. (R)-Methylmalonyl-CoA <=> (S)-Methylmalonyl-CoA (R02765, EC 5.1.99.1). Catalysed by methylmalonyl-CoA/ethylmalonyl-CoA epimerase: mce.
Step 14: (R)-Methylmalonyl-CoA <=> Succinyl-CoA (R00833, EC 5.4.99.2). Catalysed by methylmalonyl-CoA mutase: scpA (GH723_12415); methylmalonyl-CoA mutase, N-terminal domain: GH723_17345; methylmalonyl-CoA mutase, C-terminal domain: GH723_17340.

[Reaction sequence 7 (genes listed for only part of it)]
Step 1: Glycine <=> L-Serine. 5,10-Methylenetetrahydrofolate + Glycine + H2O <=> Tetrahydrofolate + L-Serine (R00945, EC 2.1.2.1). Catalysed by glycine hydroxymethyltransferase: GH723_05440.
Step 2: L-Serine <=> Hydroxypyruvate. L-Serine + Glyoxylate <=> Hydroxypyruvate + Glycine (R00588, EC 2.6.1.45). Catalysed by alanine-glyoxylate transaminase / serine-glyoxylate transaminase / serine-pyruvate transaminase: GH723_13145.
Step 3: Hydroxypyruvate <=> D-Glycerate. Reaction R01388. No gene is listed for this step.
Step 4: D-Glycerate <=> 2-Phospho-D-glycerate. D-Glycerate + ATP <=> 2-Phospho-D-glycerate + ADP (R08572, EC 2.7.1.165). Catalysed by glycerate 2-kinase: GH723_15890.
Step 5: 2-Phospho-D-glycerate <=> Phosphoenolpyruvate. 2-Phospho-D-glycerate <=> Phosphoenolpyruvate + H2O (R00658, EC 4.2.1.11). Catalysed by enolase 1/2/3: GH723_13205.
Step 6: Phosphoenolpyruvate <=> Oxaloacetate. Reaction R00345 (GH723_03870), as in step 1 of reaction sequence 3.
Step 7: Oxaloacetate <=> (S)-Malate. Reaction R00342 (GH723_01815), as in step 2 of reaction sequence 3.
Step 8: (S)-Malate <=> L-Malyl-CoA. Reaction R01256. No gene is listed for this step.
Step 9: L-Malyl-CoA <=> Glyoxylate. Reaction R00473 (GH723_12970), as in step 10 of reaction sequence 6.
Step 10: Glyoxylate <=> Glycine. Reaction R00588 (GH723_13145), as in step 2 of reaction sequence 7.

[Reaction sequence 8]
Step 1: 5-Amino-6-(1-D-ribitylamino)uracil <=> 5-Amino-5-(4-hydroxybenzyl)-6-(D-ribitylimino)-5,6-dihydrouracil. 5-Amino-6-(1-D-ribitylamino)uracil + L-Tyrosine + S-Adenosyl-L-methionine <=> 5-Amino-5-(4-hydroxybenzyl)-6-(D-ribitylimino)-5,6-dihydrouracil + Iminoglycine + L-Methionine + 5'-Deoxyadenosine (R12161, EC 2.5.1.147). Catalysed by FO synthase: cofH (GH723_13920).
Step 2: 5-Amino-5-(4-hydroxybenzyl)-6-(D-ribitylimino)-5,6-dihydrouracil <=> 7,8-Didemethyl-8-hydroxy-5-deazariboflavin. 5-Amino-5-(4-hydroxybenzyl)-6-(D-ribitylimino)-5,6-dihydrouracil + S-Adenosyl-L-methionine <=> 7,8-Didemethyl-8-hydroxy-5-deazariboflavin + Ammonia + L-Methionine + 5'-Deoxyadenosine (R12162, EC 4.3.1.32). Catalysed by FO synthase: cofH.
Step 3: New starting compound: (2S)-2-Phospholactate <=> (2S)-Lactyl-2-diphospho-5'-guanosine. (2S)-2-Phospholactate + GTP <=> (2S)-Lactyl-2-diphospho-5'-guanosine + Diphosphate (R09397, EC 2.7.7.68). Catalysed by 2-phospho-L-lactate/phosphoenolpyruvate guanylyltransferase: cofC (GH723_06255).
Step 4: (2S)-Lactyl-2-diphospho-5'-guanosine + 7,8-Didemethyl-8-hydroxy-5-deazariboflavin <=> Coenzyme F420-0. 7,8-Didemethyl-8-hydroxy-5-deazariboflavin + (2S)-Lactyl-2-diphospho-5'-guanosine <=> Coenzyme F420-0 + GMP (R09398, EC 2.7.8.28). Catalysed by LPPG:FO 2-phospho-L-lactate transferase: GH723_12310.
Step 5: Coenzyme F420-0 <=> Coenzyme F420-1. Coenzyme F420-0 + GTP + L-Glutamate <=> Coenzyme F420-1 + GDP + Orthophosphate (R09399, EC 6.3.2.31). Catalysed by coenzyme F420-0:L-glutamate ligase / coenzyme F420-1:gamma-L-glutamate ligase: cofE (GH723_12315).
Step 6: Coenzyme F420-1 <=> Coenzyme F420. Coenzyme F420-1 + GTP + L-Glutamate <=> Coenzyme F420 + GDP + Orthophosphate (R09400, EC 6.3.2.34). Catalysed by coenzyme F420-0:L-glutamate ligase / coenzyme F420-1:gamma-L-glutamate ligase: cofE.

[Reaction sequence 9]
Step 1: Sulfate <=> Adenylyl sulfate. ATP + Sulfate <=> Diphosphate + Adenylyl sulfate (R00529, EC 2.7.7.4). Catalysed by sulfate adenylyltransferase subunit 2: cysD (GH723_13665).
Step 2: Adenylyl sulfate <=> 3'-Phosphoadenylyl sulfate. ATP + Adenylyl sulfate <=> ADP + 3'-Phosphoadenylyl sulfate (R00509, EC 2.7.1.25). Catalysed by adenylylsulfate kinase: cysC (GH723_00725).
Step 3: 3'-Phosphoadenylyl sulfate <=> Sulfite. Thioredoxin + 3'-Phosphoadenylyl sulfate <=> Thioredoxin disulfide + Sulfite + Adenosine 3',5'-bisphosphate (R02021, EC 1.8.4.8). Catalysed by phosphoadenosine phosphosulfate reductase: GH723_13660.
Step 4: Sulfite <=> Hydrogen sulfide. Hydrogen sulfide + 6 Oxidized ferredoxin + 3 H2O <=> Sulfite + 6 Reduced ferredoxin + 6 H+ (R00859, EC 1.8.7.1). Catalysed by sulfite reductase (ferredoxin): GH723_14560.

[Reaction sequence 10]
Step 1: Nitrate <=> Nitrite. Nitrite + Acceptor + H2O <=> Nitrate + Reduced acceptor (R00798, EC 1.7.99.-). Catalysed by assimilatory nitrate reductase catalytic subunit: GH723_15540, GH723_17265.
Step 2: Nitrite <=> Ammonia. Ammonia + 3 NAD+ + 2 H2O <=> Nitrite + 3 NADH + 3 H+ (R00787, EC 1.7.1.15). Catalysed by nitrite reductase (NADH) large subunit: nirB (GH723_15560); nitrite reductase (NADH) small subunit: nirD (GH723_15555).

[Further reactions]
  Acetyl-CoA <=> Malonyl-CoA. ATP + Acetyl-CoA + HCO3- <=> ADP + Orthophosphate + Malonyl-CoA (R00742, EC 6.4.1.2). Catalysed by acetyl-CoA carboxylase biotin carboxyl carrier protein: GH723_05065; acetyl-CoA/propionyl-CoA/long-chain acyl-CoA carboxylase, biotin carboxylase, biotin carboxyl carrier protein: GH723_12385.
  Propenoyl-CoA <=> Propanoyl-CoA. Propanoyl-CoA + NADP+ <=> Propenoyl-CoA + NADPH + H+ (R00919, EC 1.3.1.-). Catalysed by acrylyl-CoA reductase (NADPH): GH723_08980.
  (3S)-Citramalyl-CoA <=> Acetyl-CoA + Pyruvate (R00237, EC 4.1.3.25). Catalysed by malyl-CoA/(S)-citramalyl-CoA lyase: GH723_12970.
  Oxaloacetate + Acetyl-CoA <=> Citrate. Citrate + CoA <=> Acetyl-CoA + H2O + Oxaloacetate (R00351, EC 2.3.3.1). Catalysed by citrate synthase: GH723_08240, GH723_16775, GH723_16780.
  Isocitrate <=> Oxalosuccinate. Isocitrate + NADP+ <=> Oxalosuccinate + NADPH + H+ (R01899, EC 1.1.1.42). Catalysed by isocitrate dehydrogenase: GH723_01785.
  Oxalosuccinate <=> 2-Oxoglutarate. Oxalosuccinate <=> 2-Oxoglutarate + CO2 (R00268, EC 1.1.1.42). Catalysed by isocitrate dehydrogenase: GH723_01785.
  2-Oxoglutarate <=> L-Glutamate. L-Glutamate + NADP+ + H2O <=> 2-Oxoglutarate + Ammonia + NADPH + H+ (R00248, EC 1.4.1.4). Catalysed by glutamate dehydrogenase (NADP+): GH723_00290.
  (S)-2-Hydroxyglutarate <=> 2-Oxoglutarate. (S)-2-Hydroxyglutarate + Quinone <=> 2-Oxoglutarate + Hydroquinone (R12217, EC 1.1.5.13). Catalysed by (S)-2-hydroxyglutarate dehydrogenase: lhgO (GH723_15325).
  Glutaryl-CoA <=> Crotonoyl-CoA. Glutaryl-CoA + Electron-transferring flavoprotein <=> Crotonoyl-CoA + Reduced electron-transferring flavoprotein + CO2 (R02488, EC 1.3.8.6). Catalysed by glutaryl-CoA dehydrogenase: GH723_08405.
  L-Lysine <=> D-Lysine (R00460, EC 5.1.1.10). Catalysed by amino-acid racemase: GH723_03640.
  trans-Cinnamate <=> cis-3-(3-Carboxyethenyl)-3,5-cyclohexadiene-1,2-diol. trans-Cinnamate + Oxygen + NADH + H+ <=> cis-3-(3-Carboxyethenyl)-3,5-cyclohexadiene-1,2-diol + NAD+ (R06783, EC 1.14.12.19). Catalysed by 3-phenylpropionate/trans-cinnamate dioxygenase ferredoxin component: GH723_12850.
  (3S)-3-Hydroxyadipyl-CoA <=> 3-Oxoadipyl-CoA. (3S)-3-Hydroxyadipyl-CoA + NAD+ <=> 3-Oxoadipyl-CoA + NADH + H+ (R06941, EC 1.1.1.157). Catalysed by 3-hydroxybutyryl-CoA dehydrogenase: GH723_16465.
  3-Oxoadipyl-CoA <=> Succinyl-CoA. Succinyl-CoA + Acetyl-CoA <=> CoA + 3-Oxoadipyl-CoA (R00829, EC 2.3.1.16). Catalysed by acetyl-CoA acyltransferase: GH723_06435, GH723_16965, GH723_16880.
  Acetate <=> Acetyl phosphate. ATP + Acetate <=> ADP + Acetyl phosphate (R00315, EC 2.7.2.1). Catalysed by acetate kinase: GH723_02750, GH723_14915.
  Acetate <=> Acetyl-CoA. ATP + Acetate + CoA <=> AMP + Diphosphate + Acetyl-CoA (R00235, EC 6.2.1.1). Catalysed by acetyl-CoA synthetase: acs (GH723_01155), acsA (GH723_16795).
  10-Formyltetrahydrofolate <=> 5,10-Methenyltetrahydrofolate. 5,10-Methenyltetrahydrofolate + H2O <=> 10-Formyltetrahydrofolate + H+ (R01655, EC 3.5.4.9). Catalysed by methylenetetrahydrofolate dehydrogenase (NADP+) / methenyltetrahydrofolate cyclohydrolase: GH723_01760.
  5,10-Methenyltetrahydrofolate <=> 5,10-Methylenetetrahydrofolate. 5,10-Methylenetetrahydrofolate + NADP+ <=> 5,10-Methenyltetrahydrofolate + NADPH (R01220, EC 1.5.1.5). Catalysed by methylenetetrahydrofolate dehydrogenase (NADP+) / methenyltetrahydrofolate cyclohydrolase: GH723_01760.
  5,10-Methylenetetrahydrofolate <=> 5-Methyltetrahydrofolate. 5-Methyltetrahydrofolate + NAD+ <=> 5,10-Methylenetetrahydrofolate + NADH + H+ (R07168, EC 1.5.1.54). Catalysed by methylenetetrahydrofolate reductase (NADH): metF (GH723_01775).
  (2R)-O-Phospho-3-sulfolactate <=> (2R)-3-Sulfolactate. (2R)-O-Phospho-3-sulfolactate + H2O <=> (2R)-3-Sulfolactate + Orthophosphate (R05789, EC 3.1.3.71). Catalysed by 2-phosphosulfolactate phosphatase: GH723_17595.
  (2R)-3-Sulfolactate <=> 3-Sulfopyruvate. (2R)-3-Sulfolactate + NAD+ <=> 3-Sulfopyruvate + NADH + H+ (R07136, EC 1.1.1.37). Catalysed by malate dehydrogenase: GH723_01815.
  D-Fructose 6-phosphate <=> D-Fructose 1,6-bisphosphate. ATP + D-Fructose 6-phosphate <=> ADP + D-Fructose 1,6-bisphosphate (R00756, EC 2.7.1.11). Catalysed by ATP-dependent phosphofructokinase / diphosphate-dependent phosphofructokinase: GH723_10950.
  3-(Methylthio)propanoyl-CoA <=> 3-(Methylthio)acryloyl-CoA. 3-(Methylthio)propanoyl-CoA + Acceptor <=> 3-(Methylthio)acryloyl-CoA + Reduced acceptor (R11130, EC 1.3.99.41). Catalysed by 3-(methylsulfanyl)propanoyl-CoA dehydrogenase: GH723_08005.
  Nitrite <=> Nitric oxide. Nitric oxide + H2O + Ferricytochrome c <=> Nitrite + Ferrocytochrome c + H+ (R00783, EC 1.7.2.1). Catalysed by nitrite reductase (NO-forming): GH723_04790.
  Nitrite <=> Nitric oxide. Nitric oxide + H2O + Oxidized azurin <=> Nitrite + Reduced azurin + H+ (R00785, EC 1.7.2.1). Catalysed by nitrite reductase (NO-forming): GH723_04790.
  (Z)-But-2-ene-1,2,3-tricarboxylate <=> (2S,3R)-3-Hydroxybutane-1,2,3-tricarboxylate. (2S,3R)-3-Hydroxybutane-1,2,3-tricarboxylate <=> (Z)-But-2-ene-1,2,3-tricarboxylate + H2O (R04425, EC 4.2.1.99). Catalysed by aconitate hydratase A / 2-methylisocitrate dehydratase: acnA, GH723_08280.
  Acetaldehyde <=> Acetate. Acetaldehyde + NAD+ + H2O <=> Acetate + NADH + H+ (R00710, EC 1.2.1.3). Catalysed by aldehyde dehydrogenase (NAD+): GH723_01790, GH723_13645, GH723_15090.
  Glycolate <=> Glyoxylate. Glycolate + Oxygen <=> Glyoxylate + Hydrogen peroxide (R00475, EC 1.1.3.15). Catalysed by glycolate dehydrogenase FAD-linked subunit: GH723_00480, GH723_03470.
  Glycolate <=> Glyoxylate. Glycolate + Acceptor <=> Glyoxylate + Reduced acceptor (R00476, EC 1.1.99.14). Catalysed by glycolate dehydrogenase FAD-linked subunit: GH723_00480, GH723_03470.
  Fumarate + Acetoacetate <=> 4-Fumarylacetoacetate. Acetoacetate + Fumarate <=> 4-Fumarylacetoacetate + H2O (R01364, EC 3.7.1.2). Catalysed by fumarylacetoacetase: GH723_03340.
  Pyruvate <=> Phosphoenolpyruvate. ATP + Pyruvate <=> ADP + Phosphoenolpyruvate (R00200, EC 2.7.1.40). Catalysed by pyruvate kinase: pyk (GH723_09645).
  Phosphoenolpyruvate <=> Enolpyruvoyl-2-diphospho-5'-guanosine. Phosphoenolpyruvate + GTP <=> Enolpyruvoyl-2-diphospho-5'-guanosine + Diphosphate (R12646, EC 2.7.7.105). Catalysed by 2-phospho-L-lactate/phosphoenolpyruvate guanylyltransferase: cofC.

This pathway is Microbial metabolism in diverse environments - Actinomarinicola tropica.
KEGG pathway atq01120
Class: Pathway map
